Urea cycle in Salmonella enterica subsp enterica serovar Newport str CVM 22425
Subsystem of AGORA2 Salmonella enterica subsp enterica serovar Newport str CVM 22425, a genome-scale metabolic model of Salmonella enterica subsp enterica serovar Newport str CVM 22425, version 2.01. It holds 8 reactions and 19 genes.

1. N-acetylglutamate synthase (ACGS), EC 2.3.1.1
   Acetyl-CoA + L-glutamate => N-acetyl-L-glutamate(2-) + CoA + H+  (cytosol)
   Genes: 796730.3.4012_1.peg
   MetaNetX MNXR30582

2. Acetylornithine deacetylase, reversible (ACODAr), EC 3.5.1.14, 3.5.1.16
   N(2)-acetyl-L-ornithine + H2O <=> Acetate + Ornithine  (cytosol)
   Genes: 796730.3.1239_10.peg or 796730.3.4664_14.peg or 796730.3.4760.peg
   MetaNetX MNXR30607

3. Glycine Amidinotransferase, Cytosolic (GLYAMDTRc), EC 2.1.4.1
   L-arginine + Glycine <=> guanidinoacetic acid + Ornithine  (cytosol)
   Genes: SEEN425_RS12575 or WP_001072436.1 or WP_000130175.1 or SEEN425_RS23725 or SEEN425_RS21140
   MetaNetX MNXR100312

4. ornithine carbamoyltransferase (OCBT), EC 2.1.3.3
   Carbamoyl phosphate + Ornithine <=> L-citrulline + H+ + phosphate  (cytosol)
   Genes: 796730.3.3161_21.peg or 796730.3.3167_21.peg
   MetaNetX MNXR51003

5. Ornithine Decarboxylase (ORNDC), EC 4.1.1.17
   H+ + Ornithine => CO2 + Putrescine  (cytosol)
   Genes: SEEN425_RS02545 or (SEEN425_RS15255 or WP_000270043.1 or SEEN425_RS11975 or WP_000056587.1 or WP_000132306.1)
   Rhea 22967; KEGG R00670; MetaNetX MNXR102209

6. Spermidine Synthase (SPMS), EC 2.5.1.16
   S-Adenosylmethioninamine + Putrescine => 5-Methylthioadenosine + H+ + Spermidine  (cytosol)
   Genes: SEEN425_RS24595
   KEGG R01920; MetaNetX MNXR95860

7. N-acetyl-g-glutamyl-phosphate reductase (AGPR), EC 1.2.1.38
   2-acetamido-5-oxopentanoate + NADP+ + phosphate <=> N-acetyl-L-gamma-glutamyl phosphate(3-) + H+ + NADPH  (cytosol)
   Genes: 796730.3.2615.peg
   MetaNetX MNXR571

8. L-Glutamate 5-Semialdehyde Dehydratase (Spontaneous) (G5SADs)
   L-Glutamate 5-semialdehyde => 1-Pyrroline-5-carboxylate + H2O + H+  (cytosol)
   Rhea 28237; KEGG R03314; MetaNetX MNXR99897

Genes: 796730.3.4012_1.peg, 796730.3.1239_10.peg, 796730.3.4664_14.peg, 796730.3.4760.peg, 796730.3.2615.peg, SEEN425_RS12575, WP_001072436.1, WP_000130175.1, SEEN425_RS23725, SEEN425_RS21140, 796730.3.3161_21.peg, 796730.3.3167_21.peg, SEEN425_RS02545, SEEN425_RS15255, WP_000270043.1, SEEN425_RS11975, WP_000056587.1, WP_000132306.1, SEEN425_RS24595